Pathway: Steroid degradation - Francisella philomiragia O#319-036
KEGG pathway fpm00984
Organism: Francisella philomiragia O#319-036 (Prokaryotes > Bacteria > other Gammaproteobacteria > Francisella)
The steps and any description are KEGG's general ones. This genome's genes are matched to them by orthology.
Class: Metabolism > Xenobiotics biodegradation and metabolism

## Reactions
Testosterone => Androstenedione. Testosterone + NAD+ <=> Androstenedione + NADH + H+ (R01836, EC 1.1.1.51). Catalysed by 3(or 17)beta-hydroxysteroid dehydrogenase: LA56_250.
Testosterone => Androstenedione. Testosterone + NADP+ <=> Androstenedione + NADPH + H+ (R01838, EC 1.1.1.51). Catalysed by 3(or 17)beta-hydroxysteroid dehydrogenase: LA56_250.
Epiandrosterone => 5alpha-Androstane-3,17-dione. Epiandrosterone + NAD+ <=> 5alpha-Androstane-3,17-dione + NADH + H+ (R09956, EC 1.1.1.51). Catalysed by 3(or 17)beta-hydroxysteroid dehydrogenase: LA56_250.
Dehydroepiandrosterone => 5-Androstene-3,17-dione. Dehydroepiandrosterone + NAD+ <=> 5-Androstene-3,17-dione + NADH + H+ (R09957, EC 1.1.1.51). Catalysed by 3(or 17)beta-hydroxysteroid dehydrogenase: LA56_250.
